Glycerolipid metabolism - Streptomyces sp. Sge12
KEGG pathway stsg00561
Organism: Streptomyces sp. Sge12 (Prokaryotes > Bacteria > Actinomycetota > Streptomyces)
The steps and any description are KEGG's general ones. This genome's genes are matched to them by orthology.
Only part of this genome's gene assignments is listed here.
Class: Metabolism > Lipid metabolism

[Reactions]
  Glycerone => Glycerone phosphate. Phosphoenolpyruvate + Glycerone <=> Pyruvate + Glycerone phosphate (R01012, EC 2.7.1.121). Catalysed by phosphoenolpyruvate---glycerone phosphotransferase subunit DhaK: B6R96_35495; phosphoenolpyruvate---glycerone phosphotransferase subunit DhaM: B6R96_31805.
  D-Glyceraldehyde <=> D-Glycerate. D-Glyceraldehyde + NAD+ + H2O <=> D-Glycerate + NADH + H+ (R01752, EC 1.2.1.3). Catalysed by aldehyde dehydrogenase (NAD+): B6R96_14005, B6R96_16500, B6R96_31220.
